One subsystem of Bacteroides sp. 3_1_19 (cgj-tang/MAMBO_MCMC_run), a genome-scale metabolic model of Bacteroides sp.: 11 reactions and 7 genes.
The model file names no subsystems; reactions are grouped by the subsystem or pathway that their identifiers have in BiGG, VMH, KEGG or MetaCyc, so a group may be only a fragment of its pathway.

- Biotinyl-5'-AMP + Diphosphate -> ATP + Biotin + H+ in the cytosol. biotin-[acetyl-CoA-carboxylase] ligase, irreversible (EC 6.2.1.11, 6.3.4.9, 6.3.4.10, 6.3.4.11, 6.3.4.15), encoded by 0000000.0.peg.3288 [g166].
- Holocarboxylase (biotin covalent bound to Lys residue of apoC) + ATP + Bicarbonate -> ADP + Carboxybiotin-carboxyl-carrier protein + H+ + phosphate in the cytosol. biotin-carboxyl-carrier-protein:carbon-dioxide ligase (ADP-forming), encoded by (0000000.0.peg.284 [g176] and 0000000.0.peg.285 [g27] and 0000000.0.peg.3288 [g166]) or (0000000.0.peg.3288 [g166] and 0000000.0.peg.3913 [g177] and 0000000.0.peg.3914 [g29]).
- H+ + Malonyl-[acyl-carrier protein] + Malonyl-CoA methyl ester -> 3-ketoglutaryl-ACP methyl ester + CO2 + CoA in the cytosol. Malonyl-CoA condensation catalyzed by FabH, encoded by 469592.4.peg.2387 [g8].
- 3-ketoglutaryl-ACP methyl ester + H+ + NADPH -> 3-hydroxyglutaryl-ACP methyl ester + NADP+ in the cytosol. 3-ketoacyl-ACP-reductase (FabG), encoded by 469592.4.peg.2387 [g8].
- 3-hydroxyglutaryl-ACP methyl ester -> Enoylglutaryl-ACP methyl ester + H2O in the cytosol. 3-hydroxyacyl-ACP-dehydratase (FabZ), encoded by 469592.4.peg.2387 [g8].
- Enoylglutaryl-ACP methyl ester + H+ + NADPH -> Glutaryl-ACP methyl ester + NADP+ in the cytosol. Enoyl-ACP-reductase (FabI), encoded by 469592.4.peg.2387 [g8].
- Glutaryl-ACP methyl ester + H+ + Malonyl-[acyl-carrier protein] -> 3-ketopimeloyl-ACP methyl ester + acyl carrier protein + CO2 in the cytosol. Glutaryl-ACP condensation catalyzed by FabB or FabF, encoded by 469592.4.peg.2387 [g8].
- 3-ketopimeloyl-ACP methyl ester + H+ + NADPH -> 3-hydroxypimeloyl-ACP methyl ester + NADP+ in the cytosol. 3-ketoacyl-ACP-reductase (FabG), encoded by 469592.4.peg.2387 [g8].
- 3-hydroxypimeloyl-ACP methyl ester -> Enoylpimeloyl-ACP methyl ester + H2O in the cytosol. 3-hydroxyacyl-ACP-dehydratase (FabZ), encoded by 469592.4.peg.2387 [g8].
- Enoylpimeloyl-ACP methyl ester + H+ + NADPH -> NADP+ + Pimeloyl-ACP methyl ester in the cytosol. Enoyl-ACP-reductase (FabI), encoded by 469592.4.peg.2387 [g8].
- H2O + Pimeloyl-ACP methyl ester -> H+ + methanol + Pimeloyl-ACP in the cytosol. Cleavage of ester from pimeloyl-ACP methyl ester (BioH) (EC 3.1.1.85), encoded by 469592.4.peg.2388 [g593].

Genes: 469592.4.peg.2387, 0000000.0.peg.3288, 0000000.0.peg.284, 0000000.0.peg.285, 0000000.0.peg.3913, 0000000.0.peg.3914, 469592.4.peg.2388

Subsystem: Biotin metabolism